Riboflavin metabolism in an organism or community that the file does not name
Subsystem of SRR9206459.asm1 (Gibbons-Lab/2021_microbiome_course_data), a genome-scale metabolic model of an organism or community that the file does not name. It holds 3 reactions and 4 genes.
The model file names no subsystems; reactions are grouped by the subsystem or pathway that their identifiers have in BiGG, VMH, KEGG or MetaCyc, so a group may be only a fragment of its pathway.

1. Acid phosphatase (FMN), EC 3.1.3.102, 3.1.3.2
   FMN C17H19N4O9P + H2O → Phosphate + Riboflavin C17H20N4O6  (cytosol)
   Genes: k141_50_300 or k141_55_55
   Rhea 35587, 35588; KEGG R00548; MetaNetX MNXR95393

2. GTP cyclohydrolase II
   GTP + 3 H2O → 2 5 Diamino 6 hydroxy 4 5 phosphoribosylamino pyrimidine + Formate + 2 H+ + Diphosphate  (cytosol)
   Genes: k141_47_145
   MetaNetX MNXR100454

3. Diaminohydroxyphosphoribosylaminopyrimidine deaminase
   2 5 Diamino 6 hydroxy 4 5 phosphoribosylamino pyrimidine + H2O + H+ → 5-Amino-6-(5'-phosphoribosylamino)uracil + Ammonium  (cytosol)
   Genes: k141_43_35
   MetaNetX MNXR97430

Genes: k141_50_300, k141_55_55, k141_43_35, k141_47_145